One subsystem of Path2Models BMID000000140696, a genome-scale metabolic model of Buchnera aphidicola (Cinara tujafilina): 24 reactions and 27 genes.
The model assigns no subsystems; reactions are grouped by the KEGG pathway of their KEGG reaction, so a group may be only a fragment of its pathway. Arrows are two-way because the pipeline did not curate directions.

1. L-serine hydro-lyase [adding 1-C-(indol-3-yl)glycerol 3-phosphate; L-tryptophan and glyceraldehyde-3-phosphate-forming], EC 4.2.1.20
   H2O + D-glyceraldehyde 3-phosphate + L-tryptophan zwitterion <=> L-serine + (1S,2R)-1-C-(indol-3-yl)glycerol 3-phosphate(2-)  (intracellular)
   Genes: BCTU_180 or BCTU_181 or MetaCyc_BU277_MONOMER or MetaCyc_BU278_MONOMER
   KEGG R02722

2. (1S,2R)-1-C-(indol-3-yl)glycerol 3-phosphate D-glyceraldehyde-3-phosphate-lyase, EC 4.1.2.8, 4.2.1.20
   indole + D-glyceraldehyde 3-phosphate <=> (1S,2R)-1-C-(indol-3-yl)glycerol 3-phosphate(2-)  (intracellular)
   Genes: BCTU_180
   KEGG R02340

3. 1-(2-Carboxyphenylamino)-1-deoxy-D-ribulose-5-phosphate carboxy-lyase(cyclizing), EC 4.1.1.48
   H(+) + 1-(2-carboxylatophenylamino)-1-deoxy-D-ribulose 5-phosphate(3-) <=> CO(2) + H2O + (1S,2R)-1-C-(indol-3-yl)glycerol 3-phosphate(2-)  (intracellular)
   Genes: BCTU_182 or MetaCyc_BU279_MONOMER
   KEGG R03508

4. prephenate hydro-lyase (decarboxylating; phenylpyruvate-forming), EC 1.3.1.12, 4.2.1.51, 4.2.1.91
   H(+) + prephenate <=> CO(2) + H2O + keto-phenylpyruvate  (intracellular)
   Genes: BCTU_258 or MetaCyc_BU392_MONOMER
   KEGG R01373

5. L-arogenate hydro-lyase (decarboxylating; L-phenylalanine-forming), EC 4.2.1.51, 4.2.1.91
   H(+) + L-arogenate(1-) <=> CO(2) + H2O + L-phenylalanine  (intracellular)
   Genes: BCTU_258
   KEGG R00691

6. L-Phenylalanine:2-oxoglutarate aminotransferase, EC 2.6.1.1, 2.6.1.24, 2.6.1.42, 2.6.1.5, 2.6.1.57, 2.6.1.58, 2.6.1.60, 2.6.1.7, 2.6.1.9
   2-oxoglutarate + L-phenylalanine <=> keto-phenylpyruvate + L-glutamate  (intracellular)
   Genes: BCTU_066
   KEGG R00694

7. L-tyrosine:2-oxoglutarate aminotransferase, EC 2.6.1.1, 2.6.1.5, 2.6.1.57, 2.6.1.9
   2-oxoglutarate + L-tyrosine zwitterion <=> 3-(4-hydroxyphenyl)pyruvate + L-glutamate  (intracellular)
   Genes: BCTU_066
   KEGG R00734

8. L-Tyrosine:oxygen oxidoreductase (deaminating), EC 1.4.3.2
   H(+) + H2O + dioxygen + L-tyrosine zwitterion <=> H(+) + NH4(+) + 3-(4-hydroxyphenyl)pyruvate + hydrogen peroxide  (intracellular)
   Genes: BCTU_066
   KEGG R00729

9. L-tyrosine:pyruvate aminotransferase, EC 2.6.1.58
   pyruvate + L-tyrosine zwitterion <=> 3-(4-hydroxyphenyl)pyruvate + L-alanine zwitterion  (intracellular)
   Genes: BCTU_066
   KEGG R09254

10. L-phenylalanine:pyruvate aminotransferase, EC 2.6.1.58
   pyruvate + L-phenylalanine <=> keto-phenylpyruvate + L-alanine zwitterion  (intracellular)
   Genes: BCTU_066
   KEGG R00692

11. L-phenylalanine:NAD+ oxidoreductase (deaminating), EC 1.4.1.20, 1.4.1.9
   H2O + NAD(+) + L-phenylalanine <=> H(+) + NADH(2-) + NH4(+) + keto-phenylpyruvate  (intracellular)
   Genes: BCTU_066
   KEGG R00688

12. L-Phenylalanine:oxygen oxidoreductase (deaminating), EC 1.4.3.2
   H2O + dioxygen + L-phenylalanine <=> NH4(+) + keto-phenylpyruvate + hydrogen peroxide  (intracellular)
   Genes: BCTU_066
   KEGG R00689

13. Chorismate pyruvate-lyase (amino-accepting), EC 4.1.3.27
   H(+) + anthranilate + pyruvate + L-glutamate <=> chorismate(2-) + L-glutamine zwitterion  (intracellular)
   Genes: MetaCyc_BUPT01_MONOMER or MetaCyc_BUPT02_MONOMER or MetaCyc_BUPT04_MONOMER
   KEGG R00986

14. 5-O-(1-Carboxyvinyl)-3-phosphoshikimate phosphate-lyase (chorismate-forming), EC 4.2.3.5
   chorismate(2-) + phosphate <=> 5-O-(1-carboxylatovinyl)-3-phosphonatoshikimate  (intracellular)
   Genes: BCTU_062 or MetaCyc_BU097_MONOMER
   KEGG R01714

15. Phosphoenolpyruvate:3-phosphoshikimate 5-O-(1-carboxyvinyl)-transferase, EC 2.5.1.19
   3-phosphoshikimate + phosphoenolpyruvate <=> 5-O-(1-carboxylatovinyl)-3-phosphonatoshikimate + phosphate  (intracellular)
   Genes: BCTU_201 or MetaCyc_BU311_MONOMER
   KEGG R03460

16. Chorismate pyruvatemutase, EC 5.4.99.5
   chorismate(2-) <=> prephenate  (intracellular)
   Genes: BCTU_258 or MetaCyc_BU392_MONOMER
   KEGG R01715

17. L-serine hydro-lyase (adding indole; L-tryptophan-forming), EC 4.2.1.122, 4.2.1.20
   H2O + L-tryptophan zwitterion <=> indole + L-serine  (intracellular)
   Genes: BCTU_181 or BCTU_180
   KEGG R00674

18. Phosphoenolpyruvate:D-erythrose-4-phosphate C-(1-carboxyvinyl)transferase (phosphate hydrolysing, 2-carboxy-2-oxoethyl-forming), EC 2.5.1.54, 4.1.2.15
   H2O + D-erythrose 4-phosphate(2-) + phosphoenolpyruvate <=> 7-phospho-2-dehydro-3-deoxy-D-arabino-heptonate + phosphate  (intracellular)
   Genes: BCTU_079 or MetaCyc_BU124_MONOMER
   KEGG R01826

19. 2-Dehydro-3-deoxy-D-arabino-heptonate 7-phosphate phosphate-lyase (cyclyzing), EC 4.2.3.4, 4.6.1.3
   (-)-3-dehydroquinate + phosphate <=> 7-phospho-2-dehydro-3-deoxy-D-arabino-heptonate  (intracellular)
   Genes: BCTU_363 or MetaCyc_BU538_MONOMER
   KEGG R03083

20. N-(5-Phospho-D-ribosyl)anthranilate:pyrophosphate phosphoribosyl-transferase, EC 2.4.2.18
   anthranilate + 5-phosphoribosyl diphosphate <=> diphosphate(3-) + N-(5-phosphonato-beta-D-ribosyl)anthranilate  (intracellular)
   Genes: BCTU_183 or MetaCyc_BU280_MONOMER
   KEGG R01073

21. N-(5-Phospho-beta-D-ribosyl)anthranilate ketol-isomerase, EC 5.3.1.24
   N-(5-phosphonato-beta-D-ribosyl)anthranilate <=> 1-(2-carboxylatophenylamino)-1-deoxy-D-ribulose 5-phosphate(3-)  (intracellular)
   Genes: BCTU_182 or MetaCyc_BU279_MONOMER
   KEGG R03509

22. ATP:shikimate 3-phosphotransferase, EC 2.7.1.71
   H(+) + 3-phosphoshikimate + ADP <=> ATP + shikimate  (intracellular)
   Genes: BCTU_364 or MetaCyc_BU539_MONOMER
   KEGG R02412

23. Shikimate:NADP+ 3-oxidoreductase, EC 1.1.1.25, 1.1.1.282
   H(+) + NADPH + 3-Dehydroshikimate <=> NADP(+) + shikimate  (intracellular)
   Genes: MetaCyc_BU493_MONOMER
   KEGG R02413

24. 3-Dehydroquinate hydro-lyase, EC 4.2.1.10
   H2O + 3-Dehydroshikimate <=> (-)-3-dehydroquinate  (intracellular)
   Genes: BCTU_265 or MetaCyc_BU399_MONOMER
   KEGG R03084

Subsystem: Phenylalanine, tyrosine and tryptophan biosynthesis